Path2Models BMID000000141231: Glycolysis / Gluconeogenesis
Organism: Bifidobacterium dentium (strain ATCC 27534 / DSM 20436 / JCM 1195 / Bd1)
35 reactions and 40 genes.
The model assigns no subsystems; reactions are grouped by the KEGG pathway of their KEGG reaction, so a group may be only a fragment of its pathway. Arrows are two-way because the pipeline did not curate directions.

reaction | equation | compartment | EC | gene rule | PMID
D-fructose-1,6-bisphosphate D-glyceraldehyde-3-phosphate-lyase (glycerone-phosphate-forming) | D-fructofuranose 1,6-bisphosphate(4-) <-> D-glyceraldehyde 3-phosphate + glycerone phosphate | intracellular | 4.1.2.13 | BDP_0087 or MetaCyc_GH09_81_MONOMER | -
D-glyceraldehyde-3-phosphate:NAD+ oxidoreductase (phosphorylating) | H(+) + NADH(2-) + 3-phosphonato-D-glyceroyl phosphate(4-) <-> D-glyceraldehyde 3-phosphate + NAD(+) + phosphate | intracellular | 1.2.1.12, 1.2.1.13, 1.2.1.59 | BDP_1514 or MetaCyc_GH09_1461_MONOMER | -
D-glyceraldehyde-3-phosphate aldose-ketose-isomerase | glycerone phosphate <-> D-glyceraldehyde 3-phosphate | intracellular | 5.3.1.1 | BDP_1139 or MetaCyc_GH09_1110_MONOMER | -
D-glyceraldehyde-3-phosphate:NADP+ oxidoreductase (phosphorylating) | H(+) + 3-phosphonato-D-glyceroyl phosphate(4-) + NADPH <-> NADP(+) + D-glyceraldehyde 3-phosphate + phosphate | intracellular | 1.2.1.13, 1.2.1.59 | BDP_1514 | -
Ethanol:NADP+ oxidoreductase | H(+) + NADPH + acetaldehyde <-> ethanol + NADP(+) | intracellular | 1.1.1.1, 1.1.1.184, 1.1.1.191, 1.1.1.2, 1.1.1.21, 1.1.1.215, 1.1.1.263, 1.1.1.265, 1.1.1.283, 1.1.1.71, 1.1.1.72, 1.1.1.79, 1.1.1.91 | BDP_0426 or BDP_1109 or BDP_1355 | -
ethanol:NAD+ oxidoreductase | H(+) + NADH(2-) + acetaldehyde <-> ethanol + NAD(+) | intracellular | 1.1.1.1, 1.1.1.6, 1.1.1.71, 1.1.1.78 | BDP_0426 or BDP_1109 or BDP_1355 or MetaCyc_GH09_420_MONOMER | -
ethanol:cytochrome c oxidoreductase | 2 H(+) + 2 ferrocytochrome c + acetaldehyde <-> 2 ferricytochrome c + ethanol | intracellular | 1.1.2.8 | BDP_0426 or BDP_1109 or BDP_1355 | -
ethanol:cytochrome c oxidoreductase | 2 H(+) + 2 a reduced cytochrome cL + acetaldehyde <-> ethanol + 2 Cytochrome cL | intracellular | 1.1.2.7 | BDP_0426 or BDP_1109 or BDP_1355 | -
enzyme N6-(dihydrolipoyl)lysine:NAD+ oxidoreductase | H(+) + NADH(2-) + Enzyme N6-(lipoyl)lysine <-> dihydrolipoylprotein + NAD(+) | intracellular | 1.8.1.4 | BDP_1305 | -
acetyl-CoA:enzyme N6-(dihydrolipoyl)lysine S-acetyltransferase | dihydrolipoylprotein + acetyl-CoA(4-) <-> CoA + [Dihydrolipoyllysine-residue acetyltransferase] S-acetyldihydrolipoyllysine | intracellular | 2.3.1.12 | BDP_1305 | -
R03270 | H(+) + [Dihydrolipoyllysine-residue acetyltransferase] S-acetyldihydrolipoyllysine + Thiamine diphosphate <-> 2-Hydroxyethyl-ThPP + Enzyme N6-(lipoyl)lysine | intracellular | 1.2.4.1 | BDP_1305 | -
pyruvate:thiamin diphosphate acetaldehydetransferase (decarboxylating) | H(+) + H(+) + pyruvate + Thiamine diphosphate <-> CO(2) + 2-Hydroxyethyl-ThPP | intracellular | 1.2.4.1, 2.2.1.6, 4.1.1.1 | BDP_0318 or BDP_0319 or BDP_2270 or BDP_1305 | -
pyruvate:ferredoxin 2-oxidoreductase (CoA-acetylating) | H(+) + CO(2) + reduced ferredoxin + acetyl-CoA(4-) <-> CoA + oxidized ferredoxin + pyruvate | intracellular | 1.2.7.-, 1.2.7.1 | BDP_1305 or BDP_1376 | -
ATP:pyruvate 2-O-phosphotransferase | pyruvate + ATP <-> H(+) + ADP + phosphoenolpyruvate | intracellular | 2.7.1.40 | BDP_0904 or MetaCyc_GH09_892_MONOMER | -
2-phospho-D-glycerate hydro-lyase (phosphoenolpyruvate-forming) | H2O + phosphoenolpyruvate <-> 2-phospho-D-glycerate | intracellular | 4.2.1.11 | BDP_0870 or MetaCyc_GH09_858_MONOMER | -
2-Phospho-D-glycerate 2,3-phosphomutase | 3-phospho-D-glycerate <-> 2-phospho-D-glycerate | intracellular | 5.4.2.1, 5.4.2.4 | BDP_0516 or BDP_1018 or BDP_1223 or BDP_1229 or BDP_2208 or MetaCyc_GH09_248_MONOMER or MetaCyc_GH09_507_MONOMER or MetaCyc_GH09_828_MONOMER or MetaCyc_GH09_997_MONOMER or MetaCyc_GH09_2126_MONOMER | -
ATP:oxaloacetate carboxy-lyase (transphosphorylating;phosphoenolpyruvate-forming) | CO(2) + ADP + phosphoenolpyruvate <-> ATP + oxaloacetate | intracellular | 4.1.1.49 | BDP_0023 | -
GTP:oxaloacetate carboxy-lyase (adding GTP;phosphoenolpyruvate-forming) | H(+) + oxaloacetate + GTP <-> CO(2) + GDP(2-) + phosphoenolpyruvate | intracellular | 4.1.1.32 | BDP_0023 | -
ITP:oxaloacetate carboxy-lyase (adding ITP; phosphoenolpyruvate-forming) | H(+) + CO(2) + phosphoenolpyruvate + IDP <-> ITP(3-) + oxaloacetate | intracellular | 4.1.1.32, 4.1.1.49 | BDP_0023 | -
(S)-Lactate:NAD+ oxidoreductase | H(+) + NADH(2-) + pyruvate <-> (S)-lactate + NAD(+) | intracellular | 1.1.1.27 | MetaCyc_GH09_1501_MONOMER | -
ATP:3-phospho-D-glycerate 1-phosphotransferase | 3-phosphonato-D-glyceroyl phosphate(4-) + ADP <-> 3-phospho-D-glycerate + ATP | intracellular | 2.7.2.3 | BDP_1136 or MetaCyc_GH09_1107_MONOMER or MetaCyc_GH09_1110_MONOMER | -
ATP:D-fructose-6-phosphate 1-phosphotransferase | H(+) + D-fructofuranose 1,6-bisphosphate(4-) + ADP <-> ATP + beta-D-fructofuranose 6-phosphate(2-) | intracellular | 2.7.1.11 | - | -
alpha-D-Glucose 6-phosphate ketol-isomerase | beta-D-fructofuranose 6-phosphate(2-) <-> alpha-D-glucose 6-phosphate(2-) | intracellular | 5.3.1.9 | BDP_0335 or MetaCyc_GH09_325_MONOMER | -
alpha-D-Glucose 1-phosphate 1,6-phosphomutase | alpha-D-glucose 6-phosphate(2-) <-> alpha-D-glucose 1-phosphate(2-) | intracellular | 5.4.2.10, 5.4.2.2, 5.4.2.5, 5.4.2.6, 5.4.2.8 | BDP_0481 or MetaCyc_GH09_473_MONOMER | -
alpha-D-Glucose 6-phosphate ketol-isomerase | alpha-D-glucose 6-phosphate(2-) <-> beta-D-glucose 6-phosphate(2-) | intracellular | 5.1.3.15, 5.3.1.9 | BDP_0335 | -
D-glucose-6-phosphate aldose-ketose-isomerase | beta-D-fructofuranose 6-phosphate(2-) <-> beta-D-glucose 6-phosphate(2-) | intracellular | 5.3.1.9 | BDP_0335 or MetaCyc_GH09_325_MONOMER | -
Polyphosphate:D-glucose 6-phosphotransferase | beta-D-glucose + an oligophosphate <-> an oligophosphate + beta-D-glucose 6-phosphate(2-) | intracellular | 2.7.1.63 | BDP_1336 | -
Polyphosphate:D-glucose 6-phosphotransferase | an oligophosphate + alpha-D-glucose <-> an oligophosphate + alpha-D-glucose 6-phosphate(2-) | intracellular | 2.7.1.63 | BDP_1336 | -
ATP:alpha-D-glucose 6-phosphotransferase | H(+) + alpha-D-glucose 6-phosphate(2-) + ADP <-> ATP + alpha-D-glucose | intracellular | 2.7.1.1, 2.7.1.2 | BDP_1336 | -
alpha-D-Glucose 6-phosphate phosphohydrolase | H2O + alpha-D-glucose 6-phosphate(2-) <-> phosphate + alpha-D-glucose | intracellular | 3.1.3.9 | BDP_1336 | -
ADP:D-glucose 6-phosphotransferase | H(+) + AMP + alpha-D-glucose 6-phosphate(2-) <-> ADP + alpha-D-glucose | intracellular | 2.7.1.147 | BDP_1336 | -
D-glucose 1-epimerase | beta-D-glucose <-> alpha-D-glucose | intracellular | 5.1.3.3 | - | -
ATP:beta-D-glucose 6-phosphotransferase | H(+) + beta-D-glucose 6-phosphate(2-) + ADP <-> beta-D-glucose + ATP | intracellular | 2.7.1.1, 2.7.1.2 | BDP_1336 or MetaCyc_GH09_14_MONOMER | -
ADP:D-glucose 6-phosphotransferase | H(+) + AMP + beta-D-glucose 6-phosphate(2-) <-> beta-D-glucose + ADP | intracellular | 2.7.1.147 | BDP_1336 | -
D-Fructose-1,6-bisphosphate 1-phosphohydrolase | H2O + D-fructofuranose 1,6-bisphosphate(4-) <-> beta-D-fructofuranose 6-phosphate(2-) + phosphate | intracellular | 3.1.3.11 | MetaCyc_GH09_1346_MONOMER | -

Genes: BDP_0087, MetaCyc_GH09_81_MONOMER, BDP_0426, BDP_1109, BDP_1355, MetaCyc_GH09_420_MONOMER, BDP_0904, MetaCyc_GH09_892_MONOMER, BDP_0870, MetaCyc_GH09_858_MONOMER, BDP_0516, BDP_1018, BDP_1223, BDP_1229, BDP_2208, MetaCyc_GH09_248_MONOMER, MetaCyc_GH09_507_MONOMER, MetaCyc_GH09_828_MONOMER, MetaCyc_GH09_997_MONOMER, MetaCyc_GH09_2126_MONOMER, BDP_1514, MetaCyc_GH09_1461_MONOMER, BDP_1139, MetaCyc_GH09_1110_MONOMER, BDP_0335, MetaCyc_GH09_325_MONOMER, BDP_0481, MetaCyc_GH09_473_MONOMER, BDP_1305, BDP_1136, MetaCyc_GH09_1107_MONOMER, BDP_1336, BDP_0318, BDP_0319, BDP_2270, BDP_1376, BDP_0023, MetaCyc_GH09_14_MONOMER, MetaCyc_GH09_1501_MONOMER, MetaCyc_GH09_1346_MONOMER